ptrich_4.1 (samseaver/Biochem_Informed_Mechanistic_Gradient_Opt): Arginine and proline metabolism
Organism: an organism or community that the file does not name
18 reactions and 12 genes.
The model file names no subsystems; reactions are grouped by the subsystem or pathway that their identifiers have in BiGG, VMH, KEGG or MetaCyc, so a group may be only a fragment of its pathway.

- ATP + L-Glutamate → ADP + L-Glutamyl 5-phosphate in the stroma. ATP:L-glutamate 5-phosphotransferase (EC 2.7.2.11), encoded by Potri.010G198400 or Potri.008G060200.
- ADP + L-Glutamyl 5-phosphate → ATP + L-Glutamate in the stroma. ATP:L-glutamate 5-phosphotransferase (EC 2.7.2.11), no gene assigned.
- Acetyl-CoA + L-Glutamate → CoA + H+ + N-Acetyl-L-glutamate in the stroma. Acetyl-CoA:L-glutamate N-acetyltransferase (EC 2.3.1.1), encoded by Potri.007G005300 or Potri.014G005000 or Potri.012G115900.
- ATP + N-Acetyl-L-glutamate → ADP + n-acetylglutamyl-phosphate in the stroma. ATP:N-acetyl-L-glutamate 5-phosphotransferase (EC 2.7.2.8), encoded by Potri.018G001600 or Potri.006G280100.
- ADP + n-acetylglutamyl-phosphate → ATP + N-Acetyl-L-glutamate in the stroma. ATP:N-acetyl-L-glutamate 5-phosphotransferase (EC 2.7.2.8), no gene assigned.
- Ornithine + N-Acetyl-L-glutamate → L-Glutamate + N-Acetylornithine in the stroma. N2-Acetyl-L-ornithine:L-glutamate N-acetyltransferase (EC 2.3.1.35), no gene assigned.
- L-Glutamate + N-Acetylornithine → Ornithine + N-Acetyl-L-glutamate in the stroma. N2-Acetyl-L-ornithine:L-glutamate N-acetyltransferase (EC 2.3.1.35), encoded by Potri.012G115900.
- Ornithine + Carbamoylphosphate → Phosphate + H+ + Citrulline in the stroma. Carbamoyl-phosphate:L-ornithine carbamoyltransferase (EC 2.1.3.3), encoded by Potri.005G229400.
- Ornithine + Urea → H2O + L-Arginine in the stroma. L-Arginine amidinohydrolase (EC 3.5.3.1), no gene assigned.
- H2O + L-Arginine → Ornithine + Urea in the stroma. L-Arginine amidinohydrolase (EC 3.5.3.1), encoded by Potri.002G146200 or Potri.014G067700.
- L-Glutamate + 2-Acetamido-5-oxopentanoate → 2-Oxoglutarate + N-Acetylornithine in the stroma. N2-Acetyl-L-ornithine:2-oxoglutarate aminotransferase (EC 2.6.1.11), no gene assigned.
- 2-Oxoglutarate + N-Acetylornithine → L-Glutamate + 2-Acetamido-5-oxopentanoate in the stroma. N2-Acetyl-L-ornithine:2-oxoglutarate aminotransferase (EC 2.6.1.11), encoded by Potri.017G053500.
- NADP + Phosphate + 2-Acetamido-5-oxopentanoate → NADPH + H+ + n-acetylglutamyl-phosphate in the stroma. N-Acetyl-L-glutamate-5-semialdehyde:NADP+ 5-oxidoreductase (EC 1.2.1.38), encoded by Potri.004G145700.
- NADPH + H+ + n-acetylglutamyl-phosphate → NADP + Phosphate + 2-Acetamido-5-oxopentanoate in the stroma. N-Acetyl-L-glutamate-5-semialdehyde:NADP+ 5-oxidoreductase (EC 1.2.1.38), no gene assigned.
- NADPH + H+ + L-Glutamyl 5-phosphate → NADP + Phosphate + L-Glutamate5-semialdehyde in the stroma. L-Glutamate-5-semialdehyde:NADP+ 5-oxidoreductase (phosphorylationg) (EC 1.2.1.41), no gene assigned.
- L-Glutamate5-semialdehyde → H2O + H+ + 1-Pyrroline-5-carboxylate in the stroma. L-glutamate 5-semialdehyde dehydratase (spontaneous), no gene assigned.
- NADH + 2 H+ + 1-Pyrroline-5-carboxylate → NAD + L-Proline in the stroma. L-Proline:NAD+ 5-oxidoreductase (EC 1.5.1.2), no gene assigned.
- NADPH + 2 H+ + 1-Pyrroline-5-carboxylate → NADP + L-Proline in the stroma. L-Proline:NADP+ 5-oxidoreductase (EC 1.5.1.2), no gene assigned.